Drug metabolism in Salmonella enterica subsp enterica serovar Agona str 56 O 08
Subsystem of AGORA2 Salmonella enterica subsp enterica serovar Agona str 56 O 08, a genome-scale metabolic model of Salmonella enterica subsp enterica serovar Agona str 56 O 08, version 2.01. It holds 11 reactions and 2 genes.

1. 5-aminosalicylic acid acetylation (AC5ASAc)
   5-Aminosalicylic Acid (Mesalamine) + Acetyl-CoA → N-Acetyl-5-Aminosalicylic Acid + CoA  (cytosol)
   Genes: 1265629.3.2738_48.peg

2. Chloramphenicol Microbiota nitroreduction, periplasmatic (CAP_NRepp)
   Chloramphenicol [periplasm] + H+ [cytosol] + NADPH [cytosol] ⇌ H2O [cytosol] + NADP+ [cytosol] + Nitrosochloramphenicol [periplasm]

3. Cytochrome Cbb3 oxidase (Ubiquinol), periplasmatic (CCOuqpp)
   4 H+ [cytosol] + 0.5 O2 [cytosol] + Ubiquinol-8 [cytosol] → H2O [cytosol] + 4 H+ [periplasm] + Ubiquinone-8 [cytosol]

4. Clonazepam Microbiota nitroreduction, periplasmatic (CZP_NRepp)
   Clonazepam [periplasm] + 3 H+ [cytosol] + 3 NADPH [cytosol] ⇌ 7-Aminoclonazepam [periplasm] + 2 H2O [cytosol] + 3 NADP+ [cytosol]

5. Cytosine Deaminase (5-Fluorocytosine) (FCSND)
   5-Fluorocytosine + H2O + H+ → 5-Fluorouracil + Ammonium  (cytosol)
   Genes: 1265629.3.1507.peg

6. H+/K+ Gastric/Non-Gastric P-ATPase And ABC ATPase, periplasmatic (HKtpp), EC 3.6.3.10, 3.6.3.12
   ATP [cytosol] + H2O [cytosol] + potassium [periplasm] → ADP [cytosol] + H+ [periplasm] + potassium [cytosol] + phosphate [cytosol]

7. 5-aminosalicylic acid acetylation (ISNZDAc)
   Acetyl-CoA + Isoniazid ⇌ N-Acetylisoniazid + CoA  (cytosol)
   Genes: 1265629.3.2738_48.peg

8. Nitrazepam Microbiota nitroreduction, periplasmatic (NZP_NRepp)
   3 H+ [periplasm] + 3 NADPH [cytosol] + Nitrazepam, Benzalin, Neozepam [periplasm] ⇌ 7-Amino Nitrozepam [periplasm] + 2 H2O [periplasm] + 3 NADP+ [cytosol]

9. Selenate reductase (2-demethylmenaquinone), periplasmatic (SELRdmqpp)
   2-Demethylmenaquinol 8 [cytosol] + selenate [periplasm] → 2-Demethylmenaquinone 8 [cytosol] + H2O [periplasm] + selenite [periplasm]

10. Selenate reductase (Menaquinol), periplasmatic (SELRmqpp)
   Menaquinol 8 [cytosol] + selenate [periplasm] → H2O [periplasm] + Menaquinone 8 [cytosol] + selenite [periplasm]

11. NAD(P) transhydrogenase, periplasmatic (THD2pp), EC 1.6.1.1
   2 H+ [periplasm] + NADH [cytosol] + NADP+ [cytosol] → 2 H+ [cytosol] + NAD+ [cytosol] + NADPH [cytosol]